Dioxin degradation in Coprococcus sp. ART55/1
Subsystem of Path2Models BMID000000142433, a genome-scale metabolic model of Coprococcus sp. ART55/1. It holds 1 reaction and 1 gene.
The model assigns no subsystems; reactions are grouped by the KEGG pathway of their KEGG reaction, so a group may be only a fragment of its pathway. Arrows are two-way because the pipeline did not curate directions.

reaction | equation | compartment | EC | gene rule | PMID
4-hydroxy-2-oxopentanoate pyruvate-lyase (acetaldehyde-forming) | pyruvate + acetaldehyde <=> 4-hydroxy-2-oxopentanoate | intracellular | 4.1.3.39 | CCU_13650 | -